One subsystem of AGORA2 Staphylococcus haemolyticus JCSC1435, a genome-scale metabolic model of Staphylococcus haemolyticus JCSC1435, version 2.01: 4 reactions and 7 genes.

- Biotinyl-5-AMP + Diphosphate => ATP + Biotin + H+ in the cytosol. biotin-[acetyl-CoA-carboxylase] ligase, irreversible (EC 6.2.1.11, 6.3.4.9, 6.3.4.10, 6.3.4.11, 6.3.4.15), encoded by g.652.peg.570.
- Holocarboxylase (biotin covalent bound to Lys residue of apoC) + ATP + Bicarbonate => ADP + Carboxybiotin-carboxyl-carrier protein + H+ + phosphate in the cytosol. biotin-carboxyl-carrier-protein:carbon-dioxide ligase (ADP-forming), encoded by g.652.peg.427 and g.652.peg.954 and g.652.peg.21 and unknown gene.
- Biocytin + H2O => Biotin + L-lysine in the cytosol. Biotinidase (Biotin) (EC 3.5.1.12), encoded by g.652.peg.821 or g.652.peg.1891.
- S-Adenosyl-L-methionine + Dethiobiotin + Sulfur => Biotin + 5-Deoxyadenosine + H+ + L-methionine in the cytosol. Biotin synthase (EC 2.8.1.6), encoded by 279808.8.260.peg.

Genes: g.652.peg.570, g.652.peg.427, g.652.peg.954, g.652.peg.21, g.652.peg.821, g.652.peg.1891, 279808.8.260.peg

Subsystem: Biotin metabolism